Streptomycin biosynthesis in Buchnera aphidicola subsp. Acyrthosiphon pisum (strain JF98)
Subsystem of Path2Models BMID000000140315, a genome-scale metabolic model of Buchnera aphidicola subsp. Acyrthosiphon pisum (strain JF98). It holds 1 reaction and 1 gene.
The model assigns no subsystems; reactions are grouped by the KEGG pathway of their KEGG reaction, so a group may be only a fragment of its pathway. Arrows are two-way because the pipeline did not curate directions.

1. 1D-myo-Inositol 3-phosphate phosphohydrolase, EC 3.1.3.25
   H2O + 1D-myo-inositol 3-phosphate(2-) <-> myo-inositol + phosphate  (intracellular)
   Genes: CWU_01860